blankName (saracardoso/Metabolic_Models): Steroid metabolism
Organism: Homo sapiens
73 reactions and 92 genes.

1. MAR01644, EC 4.2.1.107
   3alpha,7alpha,12alpha-trihydroxy-5beta-cholest-24-enoyl-CoA + H2O => (24R,25R)3alpha,7alpha,12alpha,24-tetrahydroxy-5beta-cholestanoyl-CoA  (mitochondria)
   Genes: ACAA1 and EHHADH and HSD17B4
   Evidence: PMID 10709654

2. MAR01651, EC 1.1.1.35, 1.1.1.211
   (24R,25R)3alpha,7alpha,12alpha,24-tetrahydroxy-5beta-cholestanoyl-CoA + NAD+ <=> 3alpha,7alpha,12alpha-trihydroxy-5beta-24-oxocholestanoyl-CoA + H+ + NADH  (mitochondria)
   Genes: HSD17B10 and HADHA and HADH
   Evidence: PMID 10709654

3. MAR01920, EC 3.1.6.2
   cholesterol-sulfate + H2O => cholesterol + H+ + sulfate  (cytosol)
   Genes: STS
   Evidence: PMID 1606923, 10049998 Closed in the default model.

4. MAR01924
   cholesterol + STAR => cholesterol-STAR  (cytosol)
   Genes: STARD7 or STARD8 or STARD13 or STAR or STARD9 or STARD4 or STARD5 or STARD6 or STARD10
   Evidence: PMID 15897605 Closed in the default model.

5. MAR01926
   cholesterol-STAR => cholesterol + STAR  (mitochondria)
   Evidence: PMID 16973755 Closed in the default model.

6. MAR01927, EC 1.14.13.-
   cholesterol + H+ + NADPH + O2 => 22beta-hydroxycholesterol + H2O + NADP+  (mitochondria)
   Genes: COQ6 or CYP2E1 or CYP4V2
   Evidence: PMID 9578606, 3024157 Closed in the default model.

7. MAR01928, EC 1.14.15.16
   22beta-hydroxycholesterol + H+ + NADPH + O2 => 20alpha,22beta dihydroxycholesterol + H2O + NADP+  (mitochondria)
   Genes: CYP11A1
   Evidence: PMID 3024157, 9578606 Closed in the default model.

8. MAR01929, EC 1.14.15.16
   20alpha,22beta dihydroxycholesterol + H+ + NADPH + O2 => 2 H2O + isocaproic-aldehyde + NADP+ + pregnenolone  (mitochondria)
   Genes: CYP11A1
   Evidence: PMID 9578606, 3024157 Closed in the default model.

9. MAR07935, EC 1.14.15.6
   cholesterol + H+ + NADPH + 2 O2 => 2 H2O + isocaproic-aldehyde + NADP+ + pregnenolone  (mitochondria)
   Genes: CYP11A1

10. Formation of 21-hydroxypregnenolone, EC 1.14.99.10
   H+ + NADPH + O2 + pregnenolone => 21-hydroxypregnenolone + H2O + NADP+  (cytosol)
   Genes: CYP21A2 Closed in the default model.

11. Formation of 11-deoxycorticosterone, EC 1.1.1.145, 5.3.3.1
   21-hydroxypregnenolone + NAD+ => 11-deoxycorticosterone + H+ + NADH  (cytosol)
   Genes: HSD3B1 or HSD3B2 Closed in the default model.

12. MAR01948, EC 1.14.99.10
   17alpha-hydroxypregnenolone + H+ + NADPH + O2 => 17alpha,21-dihydroxypregnenolone + H2O + NADP+  (cytosol)
   Genes: CYP21A2 Closed in the default model.

13. MAR01949, EC 1.1.1.145, 5.3.3.1
   17alpha,21-dihydroxypregnenolone + NAD+ => 11-deoxycortisol + H+ + NADH  (cytosol)
   Genes: HSD3B1 or HSD3B2 Closed in the default model.

14. MAR01990, EC 1.14.99.10
   cortisol + H2O + NADP+ => 21-deoxycortisol + H+ + NADPH + O2  (cytosol)
   Genes: CYP21A2 Closed in the default model.

15. MAR01991, EC 1.14.99.9
   21-deoxycortisol + H2O + NADP+ => 11beta-hydroxyprogesterone + H+ + NADPH + O2  (cytosol)
   Genes: CYP17A1 Closed in the default model.

16. MAR01992, EC 1.14.99.10
   11beta-hydroxyprogesterone + H+ + NADPH + O2 => corticosterone + H2O + NADP+  (cytosol)
   Genes: CYP21A2

17. MAR02003, EC 1.1.1.213
   3alpha-hydroxy-5alpha-pregnan-20-one + NADP+ => 5alpha-pregnane-3,20-dione + H+ + NADPH  (cytosol)
   Genes: AKR1C2 or AKR1C1 or AKR1C3 or AKR1C4 Closed in the default model.

18. MAR02002, EC 1.3.1.30
   5alpha-pregnane-3,20-dione + NADP+ <=> H+ + NADPH + progesterone  (cytosol)
   Genes: SRD5A3 or SRD5A1 or SRD5A2

19. MAR01993, EC 1.14.15.4
   H+ + NADPH + O2 + progesterone => 11beta-hydroxyprogesterone + H2O + NADP+  (cytosol)
   Genes: CYP11B1 or CYP11B2

20. MAR02007, EC 1.14.99.10
   H+ + NADPH + O2 + progesterone => 11-deoxycorticosterone + H2O + NADP+  (cytosol)
   Genes: CYP21A2
   Evidence: PMID 3487786, 3038528

21. MAR07976
   H+ + NADPH + progesterone => 20alpha-hydroxy-4-pregnen-3-one + NADP+  (cytosol)
   Genes: AKR1C1

22. MAR10066
   20alpha-hydroxy-4-pregnen-3-one + NAD+ => H+ + NADH + progesterone  (cytosol)
   Genes: AKR1C1
   Evidence: PMID 11013348, 6935192, 10557352, 8172618 Closed in the default model.

23. MAR02004, EC 1.1.1.50
   5alpha-pregnane-3,20-dione + H+ + NADH <=> allopregnanolone + NAD+  (cytosol)
   Genes: AKR1C4
   Evidence: PMID 12416991

24. MAR02005, EC 1.14.99.10
   allopregnanolone + H+ + NADH + O2 => 21-hydroxyallopregnanolone + H2O + NAD+  (cytosol)
   Genes: CYP21A2
   Evidence: PMID 12376740

25. MAR02009, EC 1.14.15.4
   11-deoxycorticosterone + H+ + NADPH + O2 => corticosterone + H2O + NADP+  (mitochondria)
   Genes: CYP11B1 or CYP11B2
   Evidence: PMID 2592361, 1741400 Closed in the default model.

26. MAR02010, EC 1.14.15.5
   corticosterone + H+ + NADPH + O2 => 18-hydroxycorticosterone + H2O + NADP+  (mitochondria)
   Genes: CYP11B2
   Evidence: PMID 2592361, 2256920 Closed in the default model.

27. MAR02011, EC 1.14.15.5
   18-hydroxycorticosterone + H+ + NADPH + O2 => aldosterone + 2 H2O + NADP+  (mitochondria)
   Genes: CYP11B2
   Evidence: PMID 2592361, 2256920 Closed in the default model.

28. MAR04766, EC 2.4.1.17
   bilirubin + 2 UDP-glucuronate => bilirubin-bisglucuronoside + 2 UDP  (endoplasmic reticulum)
   Genes: UGT2B10 or UGT2A3 or UGT2B28 or UGT3A1 or UGT2B4 or UGT1A6 or UGT3A2 or UGT2B7 or UGT2A1 or UGT2B15 or UGT2B17 or UGT2B11 or UGT1A5 or UGT1A9 or UGT1A1 or UGT1A8 or UGT1A10 or UGT1A3 or UGT1A7 or UGT1A4
   Evidence: PMID 10575553, 12920162, 16399341 Closed in the default model.

29. MAR06795, EC 1.11.1.8
   2 3,5-diiodo-L-tyrosine + H2O2 => dehydroalanine + 2 H2O + thyroxine  (cytosol)
   Genes: TPO Closed in the default model.

30. MAR06796, EC 1.11.1.8
   3,5-diiodo-L-tyrosine + 3-iodo-L-tyrosine + H2O2 => dehydroalanine + 2 H2O + triiodothyronine  (cytosol)
   Genes: TPO Closed in the default model.

31. MAR07930, EC 5.3.3.1
   NAD+ + pregnenolone => H+ + NADH + progesterone  (cytosol)
   Genes: HSD3B1 or HSD3B2 Closed in the default model.

32. MAR07934, EC 1.14.15.5
   11-deoxycorticosterone + H+ + NADPH + 2 O2 => aldosterone + 2 H2O + NADP+  (mitochondria)
   Genes: CYP11B2

33. MAR07936, EC 1.14.99.9
   17alpha-hydroxypregnenolone + H+ + NADPH + 0.5 O2 => acetaldehyde + dehydroepiandrosterone + H2O + NADP+  (endoplasmic reticulum)
   Genes: CYP17A1

34. MAR07954, EC 5.3.3.1
   dehydroepiandrosterone + NAD+ => 4-androstene-3,17-dione + H+ + NADH  (endoplasmic reticulum)
   Genes: HSD3B1 or HSD3B2 Closed in the default model.

35. MAR07940
   4-androstene-3,17-dione + NADPH + 2 O2 => estrone + formate + 2 H2O + NADP+  (endoplasmic reticulum)
   Genes: CYP3A43 or CYP2D6 or CYP3A5 or CYP2C18 or CYP2E1 or CYP2J2 or CYP19A1 or CYP1B1 or CYP2C9 or CYP2C8 or CYP1A1 or CYP1A2 or CYP4B1 or CYP2U1 or CYP3A4 or CYP3A7 or CYP2S1 or CYP4F11 or CYP4Z1 or CYP4F12 or CYP4X1 or CYP4F8 or CYP2B6 or CYP2F1 or CYP2A13 or CYP2A7 or CYP2A6 or CYP3A7-CYP3A51P Closed in the default model.

36. MAR07962, EC 2.4.1.17
   estrone + UDP-glucuronate => estrone-glucuronide + UDP  (endoplasmic reticulum)
   Genes: UGT1A1 or UGT1A8 or UGT1A10

37. MAR07968, EC 1.1.1.62, 1.1.1.64
   estrone + H+ + NADH => estradiol-17beta + NAD+  (endoplasmic reticulum)
   Genes: HSD17B6 or HSD17B2 or HSD17B1 or HSD17B7 or HSD17B12 or HSD17B11 or HSD17B8 Closed in the default model.

38. MAR07648, EC 2.4.1.17
   estradiol-17beta + UDP-glucuronate => estradiol-17beta 3-glucuronide + UDP  (endoplasmic reticulum)
   Genes: UGT2B10 or UGT2A3 or UGT2B28 or UGT3A1 or UGT2B4 or UGT1A6 or UGT3A2 or UGT2B7 or UGT2A1 or UGT2B15 or UGT2B17 or UGT2B11 or UGT1A5 or UGT1A9 or UGT1A1 or UGT1A8 or UGT1A10 or UGT1A3 or UGT1A7 or UGT1A4

39. ESTRr
   estradiol-17beta + H+ + NADPH + O2 => estriol + H2O + NADP+  (endoplasmic reticulum)

40. MAR07984, EC 2.4.1.17
   estriol + UDP-glucuronate => 16-glucuronide-estriol + UDP  (endoplasmic reticulum)
   Genes: UGT2B28 or UGT2B4 or UGT1A1 or UGT1A8 or UGT1A10

41. MAR02041, EC 1.1.1.62, 1.1.1.64
   estrone [endoplasmic reticulum] + H+ [cytosol] + NADPH [endoplasmic reticulum] => estradiol-17beta [endoplasmic reticulum] + NADP+ [endoplasmic reticulum]
   Genes: HSD17B6 or HSD17B2 or HSD17B1 or HSD17B7 or HSD17B12 or HSD17B11 or HSD17B8
   Evidence: PMID 19027824 Closed in the default model.

42. Testicular 17-Beta-Hydroxysteroid Dehydrogenase, EC 1.1.1.62
   estrone + H+ + NADPH => estradiol-17beta + NADP+  (endoplasmic reticulum)
   Genes: HSD17B7
   Evidence: PMID 12732193

43. MAR07955, EC 1.1.1.239
   4-androstene-3,17-dione + H+ + NADH => NAD+ + testosterone  (endoplasmic reticulum)
   Genes: HSD17B6 or HSD17B2 or HSD17B8

44. MAR07941
   NADPH + 2 O2 + testosterone => estradiol-17beta + formate + 2 H2O + NADP+  (endoplasmic reticulum)
   Genes: CYP3A43 or CYP2D6 or CYP3A5 or CYP2C18 or CYP2E1 or CYP2J2 or CYP19A1 or CYP1B1 or CYP2C9 or CYP2C8 or CYP1A1 or CYP1A2 or CYP4B1 or CYP2U1 or CYP3A4 or CYP3A7 or CYP2S1 or CYP4F11 or CYP4Z1 or CYP4F12 or CYP4X1 or CYP4F8 or CYP2B6 or CYP2F1 or CYP2A13 or CYP2A7 or CYP2A6 or CYP3A7-CYP3A51P Closed in the default model.

45. MAR07957, EC 1.14.14.1
   H+ + NADPH + O2 + testosterone => 19-hydroxytestosterone + H2O + NADP+  (endoplasmic reticulum)
   Genes: CYP3A43 or CYP2D6 or CYP3A5 or CYP2C18 or CYP2E1 or CYP2J2 or CYP19A1 or CYP1B1 or CYP2C9 or CYP2C8 or CYP1A1 or CYP1A2 or CYP4B1 or CYP2U1 or CYP3A4 or CYP3A7 or CYP2C19 or CYP2S1 or CYP4F11 or CYP4Z1 or CYP4F12 or CYP4X1 or CYP4F8 or CYP2B6 or CYP2F1 or CYP2A13 or CYP2A7 or CYP2A6 or CYP3A7-CYP3A51P Closed in the default model.

46. MAR07958, EC 1.14.14.1
   H+ + NADPH + O2 + testosterone => 6beta-hydroxytestosterone + H2O + NADP+  (endoplasmic reticulum)
   Genes: CYP3A7 or CYP3A7-CYP3A51P Closed in the default model.

47. MAR07959, EC 2.4.1.17
   testosterone + UDP-glucuronate => testosterone glucuronide + UDP  (endoplasmic reticulum)
   Genes: UGT2B28 or UGT2B7 or UGT2B17 or UGT1A1 or UGT1A8 or UGT1A10

48. MAR07939, EC 5.3.3.1
   17alpha-hydroxypregnenolone + NAD+ => 17alpha-hydroxyprogesterone + H+ + NADH  (endoplasmic reticulum)
   Genes: HSD3B1 or HSD3B2

49. MAR07928, EC 1.14.99.10
   17alpha-hydroxyprogesterone + H+ + NADPH + O2 => 11-deoxycortisol + H2O + NADP+  (endoplasmic reticulum)
   Genes: CYP21A2

50. MAR07938, EC 1.14.99.9
   17alpha-hydroxyprogesterone + H+ + NADPH + 0.5 O2 => 4-androstene-3,17-dione + acetaldehyde + H2O + NADP+  (endoplasmic reticulum)
   Genes: CYP17A1 Closed in the default model.

51. MAR07942, EC 1.1.1.146
   cortisone + H+ + NADPH <=> cortisol + NADP+  (endoplasmic reticulum)
   Genes: HSD11B1

52. RE2768R, EC 2.3.1.65
   cortisol + H+ + NADPH => 11beta-hydroxyandrost-4-ene-3,17-dione + acetaldehyde + H2O + NADP+  (endoplasmic reticulum)
   Genes: CYP17A1
   Evidence: PMID 10049998 Closed in the default model.

53. MAR07943, EC 1.1.1.-
   cortisone + H+ + NADH => cortisol + NAD+  (endoplasmic reticulum)
   Genes: HSD11B2 Closed in the default model.

54. MAR07945, EC 3.1.6.2
   estrone 3-sulfate + H2O => estrone + H+ + sulfate  (endoplasmic reticulum)
   Genes: STS Closed in the default model.

55. MAR07948, EC 3.1.6.2
   H2O + pregnenolone sulfate => H+ + pregnenolone + sulfate  (endoplasmic reticulum)
   Genes: STS Closed in the default model.

56. MAR07931, EC 5.3.3.1
   NAD+ + pregnenolone => H+ + NADH + progesterone  (endoplasmic reticulum)
   Genes: HSD3B1 or HSD3B2 Closed in the default model.

57. MAR07932, EC 1.14.99.10
   H+ + NADPH + O2 + progesterone => 11-deoxycorticosterone + H2O + NADP+  (endoplasmic reticulum)
   Genes: CYP21A2 Closed in the default model.

58. MAR07937, EC 1.14.99.9
   H+ + NADPH + O2 + progesterone => 17alpha-hydroxyprogesterone + H2O + NADP+  (endoplasmic reticulum)
   Genes: CYP17A1 Closed in the default model.

59. MAR07950, EC 3.1.6.2
   cholesterol-sulfate + H2O => cholesterol + H+ + sulfate  (endoplasmic reticulum)
   Genes: STS Closed in the default model.

60. MAR07952, EC 3.1.6.2
   dehydroepiandrosterone sulfate + H2O => dehydroepiandrosterone + H+ + sulfate  (endoplasmic reticulum)
   Genes: STS Closed in the default model.

61. MAR07965, EC 2.4.1.17
   androsterone + UDP-glucuronate => androsterone-glucuronide + UDP  (endoplasmic reticulum)
   Genes: UGT2B28 or UGT2B7 or UGT2B17 or UGT1A1 or UGT1A8 or UGT1A10

62. MAR07970, EC 1.1.1.270
   androsterone + H+ + NADPH + 1.5 O2 => 16alpha-hydroxydehydroepiandrosterone + 2 H2O + NADP+  (endoplasmic reticulum)
   Genes: HSD17B7

63. MAR07971, EC 5.3.3.1
   16alpha-hydroxydehydroepiandrosterone + H+ + NADH => 5alpha-androstane-3,17-dione + H2O + NAD+  (endoplasmic reticulum)
   Genes: HSD3B1 or HSD3B2 Closed in the default model.

64. MAR07972, EC 5.3.3.1
   16alpha-hydroxydehydroepiandrosterone + H+ + NADPH => 5alpha-androstane-3,17-dione + H2O + NADP+  (endoplasmic reticulum)
   Genes: HSD3B1 or HSD3B2

65. MAR07973, EC 5.3.3.1
   17alpha-hydroxypregnenolone + NAD+ => 17alpha-hydroxyprogesterone + H+ + NADH  (cytosol)
   Genes: HSD3B1 or HSD3B2 Closed in the default model.

66. MAR01989, EC 1.14.15.4
   17alpha-hydroxyprogesterone + H+ + NADPH + O2 => 21-deoxycortisol + H2O + NADP+  (cytosol)
   Genes: CYP11B1 or CYP11B2 Closed in the default model.

67. MAR07974, EC 2.8.2.14
   5-alpha-dihydrotestosterone + PAPS => 5alpha-dihydrotestosterone-sulfate + H+ + PAP  (cytosol)
   Genes: SULT2A1 Closed in the default model.

68. MAR07978, EC 2.8.2.14
   PAPS + testosterone => H+ + PAP + testosterone sulfate  (cytosol)
   Genes: SULT2A1 Closed in the default model.

69. MAR07980, EC 2.4.1.17
   etiocholanolone + UDP-glucuronate => etiocholan-3alpha-ol-17-one 3-glucuronide + UDP  (endoplasmic reticulum)
   Genes: UGT1A1 or UGT1A8 or UGT1A10

70. MAR07987, EC 2.4.1.17
   5-alpha-dihydrotestosterone + UDP-glucuronate => 5alpha-dihydrotestosterone-glucuronide + UDP  (endoplasmic reticulum)
   Genes: UGT2B28 or UGT2B4 or UGT1A1 or UGT1A8 or UGT1A10

71. UDP-Glucuronosyltransferase 1-10 Precursor, Microsomal, EC 2.4.1.17
   bilirubin + UDP-glucuronate <=> bilirubin-monoglucuronoside + UDP  (endoplasmic reticulum)
   Genes: UGT1A8
   Evidence: PMID 7945246

72. Hydroxylation of Androst-4-Ene-3, 17-Dione, EC 1.14.14.1
   4-androstene-3,17-dione + H+ + NADPH + O2 => H2O + NADP+ + 19-Hydroxyandrost-4-Ene-3,17-Dione  (cytosol)
   Genes: CYP2D6
   Evidence: PMID 21962087 Closed in the default model.

73. ESTR2r, EC 6.2.1.2
   16alpha-hydroxyestrone + H+ + NADH => estriol + NAD+  (endoplasmic reticulum) Closed in the default model.

Genes: ACAA1, EHHADH, HSD17B4, HSD17B10, HADHA, HADH, STS, STARD7, STARD8, STARD13, STAR, STARD9, STARD4, STARD5, STARD6, STARD10, COQ6, CYP2E1, CYP4V2, CYP11A1, CYP21A2, HSD3B1, HSD3B2, CYP11B1, CYP11B2, CYP17A1, SRD5A3, SRD5A1, SRD5A2, AKR1C2, AKR1C1, AKR1C3, AKR1C4, UGT2B10, UGT2A3, UGT2B28, UGT3A1, UGT2B4, UGT1A6, UGT3A2, UGT2B7, UGT2A1, UGT2B15, UGT2B17, UGT2B11, UGT1A5, UGT1A9, UGT1A1, UGT1A8, UGT1A10, UGT1A3, UGT1A7, UGT1A4, TPO, CYP3A43, CYP2D6, CYP3A5, CYP2C18, CYP2J2, CYP19A1, CYP1B1, CYP2C9, CYP2C8, CYP1A1, CYP1A2, CYP4B1, CYP2U1, CYP3A4, CYP3A7, CYP2S1, CYP4F11, CYP4Z1, CYP4F12, CYP4X1, CYP4F8, CYP2B6, CYP2F1, CYP2A13, CYP2A7, CYP2A6, CYP3A7-CYP3A51P, HSD11B1, HSD11B2, HSD17B6, HSD17B2, HSD17B8, CYP2C19, HSD17B1, HSD17B7, HSD17B12, HSD17B11, SULT2A1